Gut microbiome atlas model msp_1432: Nicotinate and nicotinamide metabolism
Organism: Citrobacter koseri (metagenomic species pangenome msp_1432)
7 reactions.
The model file names no subsystems; reactions are grouped by the subsystem or pathway that their identifiers have in BiGG, VMH, KEGG or MetaCyc, so a group may be only a fragment of its pathway.

1. Nicotinate D-ribonucleotide:pyrophosphate phosphoribosyltransferase, EC 2.4.2.11
   PPi + Nicotinate ribonucleotide <=> H+ + PRPP + Niacin  (cytosol)

2. Nicotinate D-ribonucleoside:orthophosphate ribosyltransferase, EC 2.4.2.1
   Phosphate + Nicotinate D-ribonucleoside <=> Niacin + Ribose 1-phosphate  (cytosol)

3. N-Ribosylnicotinamide:orthophosphate ribosyltransferase, EC 2.4.2.1
   Phosphate + N-Ribosylnicotinamide <=> Nicotinamide + Ribose 1-phosphate  (cytosol)

4. Nicotinamide ribonucleotide phosphohydrolase, EC 3.1.3.5
   H2O + Nicotinamide ribonucleotide => Phosphate + H+ + N-Ribosylnicotinamide  (cytosol)

5. ATP:nicotinamide-nucleotide adenylyltransferase, EC 2.7.7.1, 2.7.7.18
   ATP + Nicotinate ribonucleotide <=> PPi + Deamido-NAD  (cytosol)

6. Deamido-NAD+:L-glutamine amido-ligase (AMP-forming), EC 6.3.5.1
   H2O + ATP + L-Glutamine + Deamido-NAD => NAD + PPi + AMP + L-Glutamate  (cytosol)

7. Nicotinate D-ribonucleotide phosphohydrolase, EC 3.1.3.5
   H2O + Nicotinate ribonucleotide => Phosphate + H+ + Nicotinate D-ribonucleoside  (cytosol)